Membrane Lipid Metabolism in Escherichia coli str. K-12 substr. MG1655
Subsystem of ecoli-GEM-notannoted (hongzhonglu/AlphaGEM), a genome-scale metabolic model of Escherichia coli str. K-12 substr. MG1655. It holds 42 reactions and 17 genes.
The model file names no subsystems; reactions are grouped by the subsystem or pathway that their identifiers have in BiGG, VMH, KEGG or MetaCyc, so a group may be only a fragment of its pathway.

- Stearoyl-CoA (n-C18:0CoA) + Flavin adenine dinucleotide oxidized ⇌ Flavin adenine dinucleotide reduced + trans-Octadec-2-enoyl-CoA in the cytoplasm. acyl-CoA dehydrogenase (octadecanoyl-CoA), encoded by fadE [b0221].
- (S)-3-Hydroxyoctadecanoyl-CoA ⇌ H2O + trans-Octadec-2-enoyl-CoA in the cytoplasm. 3-hydroxyacyl-CoA dehydratase (3-hydroxyoctadecanoyl-CoA) (EC 4.2.1.134, 4.2.1.17), encoded by fadJ [b2341] or fadB [b3846].
- Octadecenoyl-CoA (n-C18:1CoA) ⇌ trans-Octadec-2-enoyl-CoA in the cytoplasm. 3-cis-2-trans-enoyl-CoA isomerase (EC 5.3.3.8), encoded by fadB [b3846].
- Dodecanoyl-CoA (n-C12:0CoA) + Flavin adenine dinucleotide oxidized ⇌ trans-Dodec-2-enoyl-CoA + Flavin adenine dinucleotide reduced in the cytoplasm. acyl-CoA dehydrogenase (dodecanoyl-CoA) (EC 1.3.3.6, 1.3.8.7, 1.3.8.8), encoded by fadE [b0221].
- (S)-3-Hydroxydodecanoyl-CoA ⇌ H2O + trans-Dodec-2-enoyl-CoA in the cytoplasm. 3-hydroxyacyl-CoA dehydratase (3-hydroxydodecanoyl-CoA) (EC 4.2.1.17, 4.2.1.74), encoded by fadJ [b2341] or fadB [b3846].
- Octanoyl-CoA (n-C8:0CoA) + Flavin adenine dinucleotide oxidized ⇌ Flavin adenine dinucleotide reduced + trans-Oct-2-enoyl-CoA in the cytoplasm. acyl-CoA dehydrogenase (octanoyl-CoA) (EC 1.3.3.6, 1.3.8.7, 1.3.8.8), encoded by fadE [b0221].
- (S)-3-Hydroxyoctanoyl-CoA ⇌ H2O + trans-Oct-2-enoyl-CoA in the cytoplasm. 3-hydroxyacyl-CoA dehydratase (3-hydroxyoctanoyl-CoA) (EC 4.2.1.17, 4.2.1.74), encoded by fadJ [b2341] or fadB [b3846].
- Hexanoyl-CoA (n-C6:0CoA) + Flavin adenine dinucleotide oxidized ⇌ Flavin adenine dinucleotide reduced + trans-Hex-2-enoyl-CoA in the cytoplasm. acyl-CoA dehydrogenase (hexanoyl-CoA) (EC 1.3.99.3), encoded by fadE [b0221].
- (S)-3-Hydroxyhexanoyl-CoA ⇌ H2O + trans-Hex-2-enoyl-CoA in the cytoplasm. 3-hydroxyacyl-CoA dehydratase (3-hydroxyhexanoyl-CoA) (EC 4.2.1.17, 4.2.1.74), encoded by fadJ [b2341] or fadB [b3846].
- Decanoyl-CoA (n-C10:0CoA) + Flavin adenine dinucleotide oxidized ⇌ Flavin adenine dinucleotide reduced + trans-Dec-2-enoyl-CoA in the cytoplasm. acyl-CoA dehydrogenase (decanoyl-CoA) (EC 1.3.99.3), encoded by fadE [b0221].
- (S)-3-Hydroxydecanoyl-CoA ⇌ H2O + trans-Dec-2-enoyl-CoA in the cytoplasm. 3-hydroxyacyl-CoA dehydratase (3-hydroxydecanoyl-CoA) (EC 4.2.1.17, 4.2.1.74), encoded by fadJ [b2341] or fadB [b3846].
- Tetradecanoyl-CoA (n-C14:0CoA) + Flavin adenine dinucleotide oxidized ⇌ Flavin adenine dinucleotide reduced + trans-Tetradec-2-enoyl-CoA in the cytoplasm. acyl-CoA dehydrogenase (tetradecanoyl-CoA) (EC 1.3.3.6, 1.3.8.7, 1.3.8.8), encoded by fadE [b0221].
- (S)-3-Hydroxytetradecanoyl-CoA ⇌ H2O + trans-Tetradec-2-enoyl-CoA in the cytoplasm. 3-hydroxyacyl-CoA dehydratase (3-hydroxytetradecanoyl-CoA) (EC 4.2.1.17, 4.2.1.74), encoded by fadJ [b2341] or fadB [b3846].
- Tetradecenoyl-CoA (n-C14:1CoA) ⇌ trans-Tetradec-2-enoyl-CoA in the cytoplasm. 3-cis-2-trans-enoyl-CoA isomerase (EC 5.3.3.8), encoded by fadB [b3846].
- 3-Oxooctadecanoyl-CoA + H+ + Nicotinamide adenine dinucleotide - reduced ⇌ Nicotinamide adenine dinucleotide + (S)-3-Hydroxyoctadecanoyl-CoA in the cytoplasm. 3-hydroxyacyl-CoA dehydrogenase (3-oxooctadecanoyl-CoA), peroxisomal (EC 1.1.1.35), encoded by fadB [b3846] or fadJ [b2341].
- 3-Oxooctadecanoyl-CoA + Coenzyme A ⇌ Acetyl-CoA + Palmitoyl-CoA (n-C16:0CoA) in the cytoplasm. acetyl-CoA acyltransferase (hexadecanoyl-CoA), (r), encoded by fadI [b2342] or fadA [b3845].
- Bicarbonate + ATP + Acetyl-CoA → H+ + Phosphate + ADP + Malonyl-CoA in the cytoplasm. acetyl-CoA carboxylase (EC 6.4.1.2), encoded by accD [b2316] and accB [b3255] and accC [b3256] and accA [b0185].
- acyl carrier protein + Malonyl-CoA ⇌ Coenzyme A + Malonyl-[acyl-carrier protein] in the cytoplasm. Malonyl-CoA-ACP transacylase (EC 2.3.1.-, 2.3.1.0, 2.3.1.39), encoded by acpP [b1094] and fabD [b1092].
- H+ + Malonyl-[acyl-carrier protein] → Acetyl-ACP + CO2 in the cytoplasm. Malonyl-ACP decarboxylase (EC 2.3.1, 4.1.1.87), encoded by fabB [b2323].
- Acetyl-ACP + H+ + Malonyl-[acyl-carrier protein] → acyl carrier protein + Acetoacetyl-ACP + CO2 in the cytoplasm. beta-ketoacyl-ACP synthase (EC 2.3.1.-, 2.3.1.179, 2.3.1.180), encoded by fabB [b2323] or fabF [b1095].
- acyl carrier protein + Acetyl-CoA ⇌ Acetyl-ACP + Coenzyme A in the cytoplasm. Acetyl-CoA ACP transacylase (EC 2.3.1.-, 2.3.1.179, 2.3.1.180), encoded by acpP [b1094] and fabH [b1091].
- H+ + Acetyl-CoA + Malonyl-[acyl-carrier protein] → Acetoacetyl-ACP + CO2 + Coenzyme A in the cytoplasm. beta-ketoacyl-ACP synthase (2) (EC 2.3.1.180), encoded by fabH [b1091].
- Acetyl-CoA + Tetradecanoyl-CoA (n-C14:0CoA) ⇌ Coenzyme A + 3-Oxohexadecanoyl-CoA in the cytoplasm. acetyl-CoA C-acyltransferase (tetradecanoyl-CoA) (r), encoded by fadI [b2342] or fadA [b3845].
- H+ + 3-Oxohexadecanoyl-CoA + Nicotinamide adenine dinucleotide - reduced ⇌ Nicotinamide adenine dinucleotide + (S)-3-Hydroxyhexadecanoyl-CoA in the cytoplasm. 3-hydroxyacyl-CoA dehydrogenase (3-oxohexadecanoyl-CoA) (EC 1.1.1.211, 1.1.1.35), encoded by fadJ [b2341] or fadB [b3846].
- (S)-3-Hydroxyhexadecanoyl-CoA ⇌ H2O + trans-Hexadec-2-enoyl-CoA in the cytoplasm. 3-hydroxyacyl-CoA dehydratase (3-hydroxyhexadecanoyl-CoA) (EC 4.2.1.17, 4.2.1.74), encoded by fadJ [b2341] or fadB [b3846].
- Palmitoyl-CoA (n-C16:0CoA) + Flavin adenine dinucleotide oxidized ⇌ Flavin adenine dinucleotide reduced + trans-Hexadec-2-enoyl-CoA in the cytoplasm. acyl-CoA dehydrogenase (hexadecanoyl-CoA) (EC 1.3.3.6, 1.3.8.7, 1.3.8.8), encoded by fadE [b0221].
- Hexadecenoyl-CoA (n-C16:1CoA) ⇌ trans-Hexadec-2-enoyl-CoA in the cytoplasm. 3-cis-2-trans-enoyl-CoA isomerase (EC 5.3.3.8), encoded by fadB [b3846].
- Acetyl-CoA + Butanoyl-CoA ⇌ Coenzyme A + 3-Oxohexanoyl-CoA in the cytoplasm. acetyl-CoA C-acyltransferase (butanoyl-CoA) (r), encoded by fadI [b2342] or fadA [b3845].
- H+ + Nicotinamide adenine dinucleotide - reduced + 3-Oxohexanoyl-CoA ⇌ Nicotinamide adenine dinucleotide + (S)-3-Hydroxyhexanoyl-CoA in the cytoplasm. 3-hydroxyacyl-CoA dehydrogenase (3-oxohexanoyl-CoA) (EC 1.1.1.211, 1.1.1.35), encoded by fadB [b3846] or fadJ [b2341].
- Acetyl-CoA + Hexanoyl-CoA (n-C6:0CoA) ⇌ Coenzyme A + 3-Oxooctanoyl-CoA in the cytoplasm. acetyl-CoA C-acyltransferase (hexanoyl-CoA) (r), encoded by fadI [b2342] or fadA [b3845].
- H+ + Nicotinamide adenine dinucleotide - reduced + 3-Oxooctanoyl-CoA ⇌ Nicotinamide adenine dinucleotide + (S)-3-Hydroxyoctanoyl-CoA in the cytoplasm. 3-hydroxyacyl-CoA dehydrogenase (3-oxooctanoyl-CoA) (EC 1.1.1.211, 1.1.1.35), encoded by fadB [b3846] or fadJ [b2341].
- Acetyl-CoA + Octanoyl-CoA (n-C8:0CoA) ⇌ Coenzyme A + 3-Oxodecanoyl-CoA in the cytoplasm. acetyl-CoA C-acyltransferase (octanoyl-CoA) (r), encoded by fadI [b2342] or fadA [b3845].
- H+ + Nicotinamide adenine dinucleotide - reduced + 3-Oxodecanoyl-CoA ⇌ Nicotinamide adenine dinucleotide + (S)-3-Hydroxydecanoyl-CoA in the cytoplasm. 3-hydroxyacyl-CoA dehydrogenase (3-oxodecanoyl-CoA) (EC 1.1.1.211, 1.1.1.35), encoded by fadB [b3846] or fadJ [b2341].
- Acetyl-CoA + Decanoyl-CoA (n-C10:0CoA) ⇌ Coenzyme A + 3-Oxododecanoyl-CoA in the cytoplasm. acetyl-CoA C-acyltransferase (decanoyl-CoA) (r), encoded by fadA [b3845] or fadI [b2342].
- H+ + Nicotinamide adenine dinucleotide - reduced + 3-Oxododecanoyl-CoA ⇌ Nicotinamide adenine dinucleotide + (S)-3-Hydroxydodecanoyl-CoA in the cytoplasm. 3-hydroxyacyl-CoA dehydrogenase (3-oxododecanoyl-CoA) (EC 1.1.1.211, 1.1.1.35), encoded by fadB [b3846] or fadJ [b2341].
- Acetyl-CoA + Dodecanoyl-CoA (n-C12:0CoA) ⇌ Coenzyme A + 3-Oxotetradecanoyl-CoA in the cytoplasm. acetyl-CoA C-acyltransferase (dodecanoyl-CoA) (r), encoded by fadI [b2342] or fadA [b3845].
- H+ + Nicotinamide adenine dinucleotide - reduced + 3-Oxotetradecanoyl-CoA ⇌ Nicotinamide adenine dinucleotide + (S)-3-Hydroxytetradecanoyl-CoA in the cytoplasm. 3-hydroxyacyl-CoA dehydrogenase (3-oxotetradecanoyl-CoA) (EC 1.1.1.211, 1.1.1.35), encoded by fadB [b3846] or fadJ [b2341].
- 2 Acetyl-CoA ⇌ Acetoacetyl-CoA + Coenzyme A in the cytoplasm. acetyl-CoA C-acetyltransferase, encoded by atoB [b2224] or fadI [b2342] or fadA [b3845].
- H+ + Acetoacetyl-CoA + Nicotinamide adenine dinucleotide - reduced ⇌ (S)-3-Hydroxybutanoyl-CoA + Nicotinamide adenine dinucleotide in the cytoplasm. 3-hydroxyacyl-CoA dehydrogenase (acetoacetyl-CoA) (EC 1.1.1.35), encoded by fadB [b3846] or fadJ [b2341].
- (S)-3-Hydroxybutanoyl-CoA ⇌ H2O + Crotonoyl-CoA in the cytoplasm. 3-hydroxyacyl-CoA dehydratase (3-hydroxybutanoyl-CoA) (EC 4.2.1.150, 4.2.1.17, 4.2.1.55), encoded by fadJ [b2341] or fadB [b3846].
- Crotonoyl-CoA + Flavin adenine dinucleotide reduced → Butanoyl-CoA + Flavin adenine dinucleotide oxidized in the cytoplasm. acyl-CoA dehydrogenase (butanoyl-CoA), encoded by ydiO [b1695].
- Oxalate + Acetyl-CoA ⇌ Acetate + Oxalyl-CoA in the cytoplasm. acetyl-CoA:oxalate CoA-transferase, encoded by yfdE [b2371].

Genes: fadJ, fadB, fabB, accD, accB, accC, accA, fabF, acpP, fabD, fabH, fadI, fadA, atoB, fadE, ydiO, yfdE